Alternate Carbon and Nitrogen source, Hydroxy proline metabolism in an organism or community that the file does not name
Subsystem of GCF_001421905 (apachecolab/GEM-Generation-Pipeline), a genome-scale metabolic model of an organism or community that the file does not name. It holds 3 reactions and 2 genes.
The model file names no subsystems; reactions are grouped by the subsystem or pathway that their identifiers have in BiGG, VMH, KEGG or MetaCyc, so a group may be only a fragment of its pathway.

reaction | equation | compartment | EC | gene rule | PMID
4 hydroxyproline epimerase | Trans 4 Hydroxy L proline ⇌ Cis 4 Hydroxy D proline | cytosol | - | WP_200931088.1 | -
Cis 4 hydroxy D proline oxidase | Cis 4 Hydroxy D proline + 2 Ferricytochrome c C42H52FeN8O6S2 → 1 pyrroline 4 hydroxy 2 carboxylate + 2 Ferrocytochrome c C42H53FeN8O6S2 + H+ | cytosol | - | - | -
1 Pyrroline 4 hydroxy 2 carboxylate aminohydrolase  decyclizing | 1 pyrroline 4 hydroxy 2 carboxylate + H2O + H+ → 2 5 Dioxopentanoate + Ammonium | cytosol | - | WP_056146943.1 | -